One subsystem of output_orthofinder_from_CFT073 (PaulineGHG/aucomana), a genome-scale metabolic model of an organism or community that the file does not name: 3 reactions and 3 genes.

1. Phosphoglucomutase
   α-D-glucopyranose 1-phosphate <=> D-glucopyranose 6-phosphate  (cytosol)
   Genes: UTI89_C0693

2. 1,4-alpha-glucan branching enzyme
   a (1→4)-α-D-glucan => a GlgE-glycogen  (cytosol)
   Genes: UTI89_C3941

3. Trehalose-phosphatase
   α,α-trehalose 6-phosphate + H2O => α,α-trehalose + phosphate  (cytosol)
   Genes: UTI89_C2098

Subsystem: glycogen biosynthesis III (from alpha-maltose 1-phosphate)